# Degradation of aromatic compounds - Aeromonas jandaei
KEGG pathway ajd01220
Organism: Aeromonas jandaei (Prokaryotes > Bacteria > other Gammaproteobacteria > Aeromonas)
Genes are placed on KEGG's reference pathway by orthology. The organism may not use every step.
Only part of this genome's gene assignments is listed here.
Class: Pathway map

[Reactions]
* Acetaldehyde => Acetyl-CoA. Acetaldehyde + CoA + NAD+ <=> Acetyl-CoA + NADH + H+ (R00228, EC 1.2.1.10). Catalysed by acetaldehyde dehydrogenase / alcohol dehydrogenase: adhE (I6H43_18685).
* 2-Oxo-2,3-dihydrofuran-5-acetate => 3-Oxoadipate. 2-Oxo-2,3-dihydrofuran-5-acetate + H2O <=> 3-Oxoadipate (R02991, EC 3.1.1.24). Catalysed by 3-oxoadipate enol-lactonase: I6H43_17995.
* Phenol => 4-Hydroxybenzoate. 4-Hydroxybenzoate <=> Phenol + CO2 (R01238, EC 4.1.1.61). Catalysed by flavin prenyltransferase: I6H43_14415.
* 1-Hydroxymethylnaphthalene => 1-Naphthaldehyde. 1-Hydroxymethylnaphthalene + NAD+ <=> 1-Naphthaldehyde + NADH + H+ (R06917, EC 1.1.1.1). Catalysed by acetaldehyde dehydrogenase / alcohol dehydrogenase: adhE; alcohol dehydrogenase: yiaY (I6H43_03665).
* (2-Naphthyl)methanol => 2-Naphthaldehyde. (2-Naphthyl)methanol + NAD+ <=> 2-Naphthaldehyde + NADH + H+ (R06927, EC 1.1.1.1). Catalysed by acetaldehyde dehydrogenase / alcohol dehydrogenase: adhE; alcohol dehydrogenase: yiaY.
